Organism: Pseudomonas aeruginosa
Category: Metabolic
Propagated by homology from PW001384

Description:
Phospholipids are membrane components in P. aeruginosa. All phospholipids contain sn-glycerol-3-phosphate esterified with fatty acids at the sn-1 and sn-2 positions. The reaction starts from a glycerone phosphate (dihydroxyacetone phosphate) produced in glycolysis. The glycerone phosphate is transformed into an sn-glycerol 3-phosphate (glycerol 3 phosphate) by NADPH-driven glycerol-3-phosphate dehydrogenase. sn-Glycerol 3-phosphate is transformed to a 1-acyl-sn-glycerol 3-phosphate (lysophosphatidic acid). This can be achieved by an sn-glycerol-3-phosphate acyltransferase that interacts either with a long-chain acyl-CoA or with an acyl-[acp]. The 1-acyl-sn-glycerol 3-phosphate is transformed into a 1,2-diacyl-sn-glycerol 3-phosphate (phosphatidic acid) through a 1-acylglycerol-3-phosphate O-acyltransferase. This compound is then converted into a CPD-diacylglycerol through a CTP phosphatidate cytididyltransferase. CPD-diacylglycerol can be transformed either into an L-1-phosphatidylserine or an L-1-phosphatidylglycerol-phosphate through a phosphatidylserine synthase or a phosphatidylglycerophosphate synthase, respectively. The L-1-phosphatidylserine transforms into L-1-phosphatidylethanolamine through a phosphatidylserine decarboxylase. On the other hand, L-1-phosphatidylglycerol-phosphate gets transformed into an L-1-phosphatidyl-glycerol through a phosphatidylglycerophosphatase. These 2 products combine to produce a cardiolipin and an ethanolamine. The L-1 phosphatidyl-glycerol can also interact with cardiolipin synthase resulting in a glycerol and a cardiolipin.

Proteins:
Cardiolipin synthase A (clsA, B7V5T6); acyl-[acp]; Phosphatidylserine decarboxylase proenzyme (psd, A6VD70); Glycerol-3-phosphate acyltransferase (plsB, B7V2U0)

Metabolites:
11,12-Methyleneoctadecanoyl-CoA; CDP-DG(17:0cycw7/16:1(9Z)); CDP-DG(19:0cycw7/16:1(9Z)); CL(19:0cycw7/16:1(9Z)/17:0cycw7/16:1(9Z)); Carbon dioxide; Coenzyme A; Cytidine monophosphate; Cytidine triphosphate; Dihydroxyacetone phosphate; Ethanolamine; Glycerol; Glycerol 3-phosphate; Hydrogen Ion; L-Serine; LPA(19:0cycw7/0:0); NADP; NADPH; PA(19:0cycw7/16:1(9Z)); PE(19:0cycw7/16:1(9Z)); PG(17:0cycw7/16:1(9Z)); PG(19:0cycw7/16:1(9Z)); PGP(17:0cycw7/16:1(9Z)); PS(19:0cycw7/16:1(9Z)); Palmitoleyl-CoA; Phosphate; Pyrophosphate; Water; a holo-[acyl-carrier protein]

Reactions:
1. Dihydroxyacetone phosphate + Hydrogen Ion + NADPH => NADP + Glycerol 3-phosphate; enzyme: glycerol-3-phosphate dehydrogenase (aerobic); EC 1.1.1.94
2. CDP-DG(17:0cycw7/16:1(9Z)) + Glycerol 3-phosphate => Cytidine monophosphate + Hydrogen Ion + PGP(17:0cycw7/16:1(9Z)); EC 2.7.8.5
3. Water + PGP(17:0cycw7/16:1(9Z)) => PG(17:0cycw7/16:1(9Z)) + Phosphate; enzyme: phosphatidylglycerophosphatase
4. PG(17:0cycw7/16:1(9Z)) + PG(19:0cycw7/16:1(9Z)) => Glycerol + CL(19:0cycw7/16:1(9Z)/17:0cycw7/16:1(9Z)); enzyme: cardiolipin synthase (clsA); EC 2.7.8.-
5. acyl-[acp] + Glycerol 3-phosphate => a holo-[acyl-carrier protein] + LPA(19:0cycw7/0:0); enzyme: Glycerol-3-phosphate acyltransferase (plsB); EC 2.3.1.15
6. LPA(19:0cycw7/0:0) + Palmitoleyl-CoA => Coenzyme A + PA(19:0cycw7/16:1(9Z))
7. Cytidine triphosphate + Hydrogen Ion + PA(19:0cycw7/16:1(9Z)) => CDP-DG(19:0cycw7/16:1(9Z)) + Pyrophosphate
8. CDP-DG(19:0cycw7/16:1(9Z)) + L-Serine => Cytidine monophosphate + PS(19:0cycw7/16:1(9Z)) + Hydrogen Ion
9. PS(19:0cycw7/16:1(9Z)) + Hydrogen Ion => Carbon dioxide + PE(19:0cycw7/16:1(9Z)); enzyme: Phosphatidylserine decarboxylase proenzyme (psd)
10. PE(19:0cycw7/16:1(9Z)) + PG(17:0cycw7/16:1(9Z)) => Ethanolamine + CL(19:0cycw7/16:1(9Z)/17:0cycw7/16:1(9Z))
11. LPA(19:0cycw7/0:0) + acyl-[acp] => a holo-[acyl-carrier protein] + PA(19:0cycw7/16:1(9Z)); EC 2.3.1.51
12. 11,12-Methyleneoctadecanoyl-CoA + Glycerol 3-phosphate => Coenzyme A + LPA(19:0cycw7/0:0); enzyme: Glycerol-3-phosphate acyltransferase (plsB)

Linked pathways:
Glycolysis and Pyruvate Dehydrogenase (SMP0000807) via Dihydroxyacetone phosphate

Pathway: Phospholipid Biosynthesis CL(19:0cycw7/16:1(9Z)/17:0cycw7/16:1(9Z)) (SMP0121711, PW123019)